Amino sugar and nucleotide sugar metabolism in Saccharomyces cerevisiae S288C
Subsystem of The Consensus Genome-Scale Metabolic Model of Yeast (hongzhonglu/digital_cell_course), a genome-scale metabolic model of Saccharomyces cerevisiae S288C. It holds 6 reactions and 7 genes.

- UDP-N-acetyl-alpha-D-glucosamine => chitin + H+ + UDP in the cytoplasm. chitin synthase (EC 2.4.1.16), encoded by CHS3 [YBR023C] or CHS2 [YBR038W] or CHS1 [YNL192W]. PMID 16408321.
- N-acetyl-D-glucosamine 6-phosphate <=> N-acetyl-alpha-D-glucosamine 1-phosphate in the cytoplasm. phosphoacetylglucosamine mutase (EC 5.4.2.3), encoded by PCM1 [YEL058W]. PMID 8174553.
- alpha-D-glucosamine 1-phosphate <=> alpha-D-glucosamine 6-phosphate in the cytoplasm. phosphoglucosamine mutase (EC 5.4.2.3), encoded by PCM1 [YEL058W]. PMID 8174553.
- alpha-D-glucosamine 6-phosphate + H2O => ammonium + D-fructose 6-phosphate in the cytoplasm. glucosamine-6-phosphate deaminase, no gene assigned. PMID 369615.
- NADH + 2 Ferricytochrome b5 <=> H+ + NAD + 2 Ferrocytochrome b5 in the endoplasmic reticulum membrane. NADH:ferricytochrome-b5 oxidoreductase (EC 1.6.2.2), encoded by CBR1 [YIL043C] or PGA3 [YML125C]. added after new annotation (PR #142)
- NADH + 2 Ferricytochrome b5 <=> H+ + NAD + 2 Ferrocytochrome b5 in the mitochondrion. NADH-cytochrome b5 reductase 1 (EC 1.6.2.2) (Microsomal cytochrome b reductase) (P35), encoded by CBR1 [YIL043C] or MCR1 [YKL150W] or PGA3 [YML125C]. added after new annotation (PR #142)

Genes: CHS3, CHS2, CHS1, PCM1, CBR1, PGA3, MCR1